Fatty acid degradation in Ketogulonicigenium vulgare (strain Y25)
Subsystem of Path2Models BMID000000141904, a genome-scale metabolic model of Ketogulonicigenium vulgare (strain Y25). It holds 4 reactions and 12 genes.
The model assigns no subsystems; reactions are grouped by the KEGG pathway of their KEGG reaction, so a group may be only a fragment of its pathway. Arrows are two-way because the pipeline did not curate directions.

- diphosphate(3-) + AMP + palmitoyl-CoA <-> palmitate + CoA + ATP in the intracellular. Palmitate:CoA ligase (AMP-forming) (EC 6.2.1.12, 6.2.1.3), encoded by MetaCyc_GHQW_2048_MONOMER. KEGG R01280.
- H(+) + NADH(2-) + aldehyde <-> NAD(+) + a primary alcohol in the intracellular. primary_alcohol:NAD+ oxidoreductase (EC 1.1.1.1, 1.1.1.71), encoded by EIO_0283 or MetaCyc_GHQW_3180_MONOMER or MetaCyc_GHQW_283_MONOMER. KEGG R00623, R07326.
- H2O + aldehyde + NAD(+) <-> 2 H(+) + NADH(2-) + fatty acid anion in the intracellular. Aldehyde:NAD+ oxidoreductase (EC 1.2.1.3, 1.2.1.5), encoded by EIO_2321 or EIO_2382 or MetaCyc_GHQW_72_MONOMER or MetaCyc_GHQW_1917_MONOMER or MetaCyc_GHQW_1945_MONOMER or MetaCyc_GHQW_2321_MONOMER or MetaCyc_GHQW_2382_MONOMER. KEGG R00538, R00631.
- H(+) + 2 a reduced rubredoxin + NAD(+) <-> NADH(2-) + 2 an oxidized rubredoxin in the intracellular. rubredoxin:NAD+ oxidoreductase (EC 1.18.1.1, 1.18.1.3, 1.18.1.4), encoded by EIO_0493. KEGG R02000.